# Biosynthesis of cofactors - Methylocella tundrae (part 2 of 2)
KEGG pathway mtun01240
Organism: Methylocella tundrae (Prokaryotes > Bacteria > Alphaproteobacteria > Methylocella)
Projected from a reference pathway through KEGG orthologs, so not all of it need apply to this organism.

Cobalamin biosynthesis, cobyrinate a,c-diamide => cobalamin (module M00122, partly present)
(4) Adenosyl cobinamide => Adenosyl cobinamide phosphate. Adenosyl cobinamide + ATP <=> Adenosyl cobinamide phosphate + ADP (R05221, EC 2.7.1.156). Catalysed by adenosylcobinamide kinase / adenosylcobinamide-phosphate guanylyltransferase: cobP (MTUNDRAET4_2397). Alternatively: Adenosyl cobinamide + GTP <=> Adenosyl cobinamide phosphate + GDP (R06558, EC 2.7.1.156). Catalysed by adenosylcobinamide kinase / adenosylcobinamide-phosphate guanylyltransferase: cobP.
  Alternative to steps 3-4: Adenosyl cobyrinate hexaamide => Adenosyl cobinamide phosphate. Adenosyl cobyrinate hexaamide + D-1-Aminopropan-2-ol O-phosphate + ATP <=> Adenosyl cobinamide phosphate + ADP + Orthophosphate (R06529, EC 6.3.1.10). Catalysed by adenosylcobinamide-phosphate synthase: cobD.
(5) Adenosyl cobinamide phosphate => Adenosine-GDP-cobinamide. Adenosyl cobinamide phosphate + GTP <=> Adenosine-GDP-cobinamide + Diphosphate (R05222, EC 2.7.7.62). Catalysed by adenosylcobinamide kinase / adenosylcobinamide-phosphate guanylyltransferase: cobP.
(6) New starting compound: Dimethylbenzimidazole => N1-(5-Phospho-alpha-D-ribosyl)-5,6-dimethylbenzimidazole. Nicotinate D-ribonucleotide + Dimethylbenzimidazole <=> Nicotinate + N1-(5-Phospho-alpha-D-ribosyl)-5,6-dimethylbenzimidazole + H+ (R04148, EC 2.4.2.21). Catalysed by nicotinate-nucleotide--dimethylbenzimidazole phosphoribosyltransferase: MTUNDRAET4_4009, MTUNDRAET4_4010.
(7) N1-(5-Phospho-alpha-D-ribosyl)-5,6-dimethylbenzimidazole => alpha-Ribazole. Reaction R04594. No gene is listed for this step.
(8) Adenosine-GDP-cobinamide + alpha-Ribazole => Cobamide coenzyme. Reaction R05223. No gene is listed for this step.

Pimeloyl-ACP biosynthesis, BioC-BioH pathway, malonyl-ACP => pimeloyl-ACP (module M00572, partly present)
(1) Malonyl-[acyl-carrier protein] => Malonyl-[acp] methyl ester. Reaction R09543. No gene is listed for this step.
(2) Malonyl-[acp] methyl ester => 3-Ketoglutaryl-[acp] methyl ester. Malonyl-[acp] methyl ester + Malonyl-[acyl-carrier protein] <=> 3-Ketoglutaryl-[acp] methyl ester + CO2 + Acyl-carrier protein (R10115, EC 2.3.1.179, 2.3.1.41). Catalysed by 3-oxoacyl-[acyl-carrier-protein] synthase I: fabB (MTUNDRAET4_3875); 3-oxoacyl-[acyl-carrier-protein] synthase II: fabF (MTUNDRAET4_0327).
(3) 3-Ketoglutaryl-[acp] methyl ester => 3-Hydroxyglutaryl-[acp] methyl ester. 3-Ketoglutaryl-[acp] methyl ester + NADPH + H+ <=> 3-Hydroxyglutaryl-[acp] methyl ester + NADP+ (R10116, EC 1.1.1.100). Catalysed by 3-oxoacyl-[acyl-carrier protein] reductase: MTUNDRAET4_0072, fabG (MTUNDRAET4_0324).
(4) 3-Hydroxyglutaryl-[acp] methyl ester => Enoylglutaryl-[acp] methyl ester. 3-Hydroxyglutaryl-[acp] methyl ester <=> Enoylglutaryl-[acp] methyl ester + H2O (R10117, EC 4.2.1.59). Catalysed by 3-hydroxyacyl-[acyl-carrier-protein] dehydratase: fabZ (MTUNDRAET4_0384).
(5) Enoylglutaryl-[acp] methyl ester => Glutaryl-[acp] methyl ester. Enoylglutaryl-[acp] methyl ester + NADPH + H+ <=> Glutaryl-[acp] methyl ester + NADP+ (R10118, EC 1.3.1.10). Catalysed by enoyl-[acyl-carrier protein] reductase I: fabI (MTUNDRAET4_1409), fabI (MTUNDRAET4_3876).
(6) Glutaryl-[acp] methyl ester => 3-Ketopimeloyl-[acp] methyl ester. Glutaryl-[acp] methyl ester + Malonyl-[acyl-carrier protein] <=> 3-Ketopimeloyl-[acp] methyl ester + CO2 + Acyl-carrier protein (R10119, EC 2.3.1.179, 2.3.1.41). Catalysed by 3-oxoacyl-[acyl-carrier-protein] synthase I: fabB; 3-oxoacyl-[acyl-carrier-protein] synthase II: fabF.
(7) 3-Ketopimeloyl-[acp] methyl ester => 3-Hydroxypimeloyl-[acp] methyl ester. 3-Ketopimeloyl-[acp] methyl ester + NADPH + H+ <=> 3-Hydroxypimeloyl-[acp] methyl ester + NADP+ (R10120, EC 1.1.1.100). Catalysed by 3-oxoacyl-[acyl-carrier protein] reductase: MTUNDRAET4_0072, fabG.
(8) 3-Hydroxypimeloyl-[acp] methyl ester => Enoylpimeloyl-[acp] methyl ester. 3-Hydroxypimeloyl-[acp] methyl ester <=> Enoylpimeloyl-[acp] methyl ester + H2O (R10121, EC 4.2.1.59). Catalysed by 3-hydroxyacyl-[acyl-carrier-protein] dehydratase: fabZ.
(9) Enoylpimeloyl-[acp] methyl ester => Pimeloyl-[acyl-carrier protein] methyl ester. Enoylpimeloyl-[acp] methyl ester + NADPH + H+ <=> Pimeloyl-[acyl-carrier protein] methyl ester + NADP+ (R10122, EC 1.3.1.10). Catalysed by enoyl-[acyl-carrier protein] reductase I: fabI.
(10) Pimeloyl-[acyl-carrier protein] methyl ester => Pimeloyl-[acyl-carrier protein]. Reaction R09725. No gene is listed for this step.

De novo pyrimidine biosynthesis, glutamine (+ PRPP) => UMP (module M00051, partly present)
(1) L-Glutamine => Carbamoyl phosphate. 2 ATP + L-Glutamine + HCO3- + H2O <=> 2 ADP + Orthophosphate + L-Glutamate + Carbamoyl phosphate (R00575, EC 6.3.5.5). Catalysed by carbamoyl-phosphate synthase large subunit: carB (MTUNDRAET4_1386); carbamoyl-phosphate synthase small subunit: carA (MTUNDRAET4_3512).
(2) Carbamoyl phosphate => N-Carbamoyl-L-aspartate. Carbamoyl phosphate + L-Aspartate <=> Orthophosphate + N-Carbamoyl-L-aspartate (R01397, EC 2.1.3.2). Catalysed by aspartate carbamoyltransferase catalytic subunit: pyrB (MTUNDRAET4_4198).
(3) N-Carbamoyl-L-aspartate => (S)-Dihydroorotate. (S)-Dihydroorotate + H2O <=> N-Carbamoyl-L-aspartate (R01993, EC 3.5.2.3). Catalysed by dihydroorotase: MTUNDRAET4_0716, MTUNDRAET4_4199.
(4) (S)-Dihydroorotate => Orotate. (S)-Dihydroorotate + Fumarate <=> Orotate + Succinate (R01867, EC 1.3.98.1). Catalysed by dihydroorotate dehydrogenase (fumarate): MTUNDRAET4_0045.1, MTUNDRAET4_4084.
(5) Orotate + 5-Phospho-alpha-D-ribose 1-diphosphate => Orotidine 5'-phosphate. Orotidine 5'-phosphate + Diphosphate <=> Orotate + 5-Phospho-alpha-D-ribose 1-diphosphate (R01870, EC 2.4.2.10). Catalysed by orotate phosphoribosyltransferase: pyrE (MTUNDRAET4_4034).
(6) Orotidine 5'-phosphate => UMP. Orotidine 5'-phosphate <=> UMP + CO2 (R00965, EC 4.1.1.23). Catalysed by orotidine-5'-phosphate decarboxylase: pyrF (MTUNDRAET4_2372).

Pyridoxal phosphate biosynthesis, erythrose-4P => pyridoxal-P (module M00124, partly present)
(1) D-Erythrose 4-phosphate <=> 4-Phospho-D-erythronate. Reaction R01825. No gene is listed for this step.
(2) 4-Phospho-D-erythronate <=> 2-Oxo-3-hydroxy-4-phosphobutanoate. Reaction R04210. No gene is listed for this step.
(3) 2-Oxo-3-hydroxy-4-phosphobutanoate <=> O-Phospho-4-hydroxy-L-threonine. O-Phospho-4-hydroxy-L-threonine + 2-Oxoglutarate <=> 2-Oxo-3-hydroxy-4-phosphobutanoate + L-Glutamate (R05085, EC 2.6.1.52). Catalysed by phosphoserine aminotransferase: serC (MTUNDRAET4_1685), serC (MTUNDRAET4_2129).
(4) O-Phospho-4-hydroxy-L-threonine => 2-Amino-3-oxo-4-phosphonooxybutyrate. O-Phospho-4-hydroxy-L-threonine + NAD+ <=> 2-Amino-3-oxo-4-phosphonooxybutyrate + NADH + H+ (R05681, EC 1.1.1.262). Catalysed by 4-hydroxythreonine-4-phosphate dehydrogenase: pdxA (MTUNDRAET4_3849).
(5) 2-Amino-3-oxo-4-phosphonooxybutyrate => 3-Amino-2-oxopropyl phosphate. 2-Amino-3-oxo-4-phosphonooxybutyrate <=> 3-Amino-2-oxopropyl phosphate + CO2 (R07406, EC 1.1.1.262). Catalysed by 4-hydroxythreonine-4-phosphate dehydrogenase: pdxA.
(6) 3-Amino-2-oxopropyl phosphate => Pyridoxine phosphate. 3-Amino-2-oxopropyl phosphate + 1-Deoxy-D-xylulose 5-phosphate <=> Pyridoxine phosphate + Orthophosphate + 2 H2O (R05838, EC 2.6.99.2). Catalysed by pyridoxine 5-phosphate synthase: pdxJ (MTUNDRAET4_1399).
(7) Pyridoxine phosphate => Pyridoxal phosphate. Pyridoxine phosphate + Oxygen <=> Hydrogen peroxide + Pyridoxal phosphate (R00278, EC 1.4.3.5). Catalysed by pyridoxamine 5'-phosphate oxidase: pdxH (MTUNDRAET4_0734).

Thiamine biosynthesis, prokaryotes, AIR (+ DXP/glycine) => TMP/TPP (module M00895, partly present)
(1) Sulfur-carrier protein => Adenylyl-[sulfur-carrier protein]. Reaction R07459. No gene is listed for this step.
(2) Adenylyl-[sulfur-carrier protein] => Thiocarboxy-[sulfur-carrier protein]. Reaction R07461. No gene is listed for this step.
(3) New starting compound: Glycine => Iminoglycine. Glycine + Oxygen <=> Iminoglycine + Hydrogen peroxide (R07463, EC 1.4.3.19). Catalysed by glycine oxidase: thiO (MTUNDRAET4_2158).
(4) 1-Deoxy-D-xylulose 5-phosphate + Iminoglycine + Thiocarboxy-[sulfur-carrier protein] => 2-[(2R,5Z)-2-Carboxy-4-methylthiazol-5(2H)-ylidene]ethyl phosphate. 1-Deoxy-D-xylulose 5-phosphate + Iminoglycine + Thiocarboxy-[sulfur-carrier protein] <=> 2-[(2R,5Z)-2-Carboxy-4-methylthiazol-5(2H)-ylidene]ethyl phosphate + Sulfur-carrier protein + 2 H2O (R10247, EC 2.8.1.10). Catalysed by thiazole synthase: thiG (MTUNDRAET4_2160).
(5) 2-[(2R,5Z)-2-Carboxy-4-methylthiazol-5(2H)-ylidene]ethyl phosphate => 2-(2-Carboxy-4-methylthiazol-5-yl)ethyl phosphate. Reaction R09977. No gene is listed for this step.
(6) New starting compound: Aminoimidazole ribotide => 4-Amino-2-methyl-5-(phosphooxymethyl)pyrimidine. Reaction R03472. No gene is listed for this step.
(7) 4-Amino-2-methyl-5-(phosphooxymethyl)pyrimidine => 4-Amino-5-hydroxymethyl-2-methylpyrimidine diphosphate. ATP + 4-Amino-2-methyl-5-(phosphooxymethyl)pyrimidine <=> ADP + 4-Amino-5-hydroxymethyl-2-methylpyrimidine diphosphate (R04509, EC 2.7.4.7). Catalysed by hydroxymethylpyrimidine/phosphomethylpyrimidine kinase: MTUNDRAET4_3328.
(8) 4-Amino-5-hydroxymethyl-2-methylpyrimidine diphosphate + 2-(2-Carboxy-4-methylthiazol-5-yl)ethyl phosphate => Thiamin monophosphate. 4-Amino-5-hydroxymethyl-2-methylpyrimidine diphosphate + 2-(2-Carboxy-4-methylthiazol-5-yl)ethyl phosphate <=> Thiamin monophosphate + Diphosphate + CO2 (R10712, EC 2.5.1.3). Catalysed by thiamine-phosphate pyrophosphorylase: thiE (MTUNDRAET4_0451), thiE (MTUNDRAET4_2161).
(9) Thiamin monophosphate => Thiamin diphosphate. ATP + Thiamin monophosphate <=> ADP + Thiamin diphosphate (R00617, EC 2.7.4.16). Catalysed by thiamine-monophosphate kinase: thiL (MTUNDRAET4_1370).

Methanofuran biosynthesis (module M00935, partly present)
(1) D-Glyceraldehyde 3-phosphate => (5-Formylfuran-3-yl)methyl phosphate. (5-Formylfuran-3-yl)methyl phosphate + Orthophosphate + 2 H2O <=> 2 D-Glyceraldehyde 3-phosphate (R10935, EC 4.2.3.153). Catalysed by (5-formylfuran-3-yl)methyl phosphate synthase: MTUNDRAET4_2732.
(2) (5-Formylfuran-3-yl)methyl phosphate => [5-(Aminomethyl)furan-3-yl]methyl phosphate. Reaction R11038. No gene is listed for this step.
(3) [5-(Aminomethyl)furan-3-yl]methyl phosphate => [5-(Aminomethyl)furan-3-yl]methyl diphosphate. [5-(Aminomethyl)furan-3-yl]methyl phosphate + ATP <=> [5-(Aminomethyl)furan-3-yl]methyl diphosphate + ADP (R11039, EC 2.7.4.31). Catalysed by 5-(aminomethyl)-3-furanmethanol phosphate kinase: MTUNDRAET4_2731.
(4) New starting compound: L-Tyrosine => Tyramine. Reaction R00736. No gene is listed for this step.
(5) Tyramine => gamma-Glutamyltyramine. Reaction R10902. No gene is listed for this step.
(6) [5-(Aminomethyl)furan-3-yl]methyl diphosphate + gamma-Glutamyltyramine => (4-{4-[2-(gamma-L-Glutamylamino)ethyl]phenoxymethyl}furan-2-yl)methanamine. [5-(Aminomethyl)furan-3-yl]methyl diphosphate + gamma-Glutamyltyramine <=> (4-{4-[2-(gamma-L-Glutamylamino)ethyl]phenoxymethyl}furan-2-yl)methanamine + Diphosphate (R11040, EC 2.5.1.131). Catalysed by (4-(4-[2-(gamma-L-glutamylamino)ethyl]phenoxymethyl)furan-2-yl)methanamine synthase: MTUNDRAET4_2728.

Further reactions
  Demethylmenaquinol => Menaquinol. Demethylmenaquinol + S-Adenosyl-L-methionine <=> Menaquinol + S-Adenosyl-L-homocysteine (R09736, EC 2.1.1.163). Catalysed by demethylmenaquinone methyltransferase / 2-methoxy-6-polyprenyl-1,4-benzoquinol methylase: ubiE (MTUNDRAET4_2584).
  4-Hydroxybenzoate + all-trans-Polyprenyl diphosphate => 4-Hydroxy-3-polyprenylbenzoate. all-trans-Polyprenyl diphosphate + 4-Hydroxybenzoate <=> 4-Hydroxy-3-polyprenylbenzoate + Diphosphate (R05000, EC 2.5.1.39). Catalysed by 4-hydroxybenzoate polyprenyltransferase: ubiA (MTUNDRAET4_2478).
  2-Polyprenyl-6-hydroxyphenol => 2-Polyprenyl-6-methoxyphenol. 2-Polyprenyl-6-hydroxyphenol + S-Adenosyl-L-methionine <=> 2-Polyprenyl-6-methoxyphenol + S-Adenosyl-L-homocysteine (R08769, EC 2.1.1.222). Catalysed by 2-polyprenyl-6-hydroxyphenyl methylase / 3-demethylubiquinone-9 3-methyltransferase: MTUNDRAET4_3589, MTUNDRAET4_3590.
  2-Methoxy-6-all-trans-polyprenyl-1,4-benzoquinol => 5-Methoxy-2-methyl-3-(all-trans-polyprenyl)benzene-1,4-diol. S-Adenosyl-L-methionine + 2-Methoxy-6-all-trans-polyprenyl-1,4-benzoquinol <=> S-Adenosyl-L-homocysteine + 5-Methoxy-2-methyl-3-(all-trans-polyprenyl)benzene-1,4-diol (R09737, EC 2.1.1.201). Catalysed by demethylmenaquinone methyltransferase / 2-methoxy-6-polyprenyl-1,4-benzoquinol methylase: ubiE.
  3-Demethylubiquinol => Ubiquinol. S-Adenosyl-L-methionine + 3-Demethylubiquinol <=> S-Adenosyl-L-homocysteine + Ubiquinol (R12657, EC 2.1.1.64). Catalysed by 2-polyprenyl-6-hydroxyphenyl methylase / 3-demethylubiquinone-9 3-methyltransferase: MTUNDRAET4_3589, MTUNDRAET4_3590.
  Coproporphyrin III => Fe-coproporphyrin III. Fe-coproporphyrin III + 2 H+ <=> Coproporphyrin III + Fe2+ (R11329, EC 4.99.1.9). Catalysed by protoporphyrin/coproporphyrin ferrochelatase: hemH.
  Glycine => 5-Aminolevulinate. Succinyl-CoA + Glycine <=> 5-Aminolevulinate + CoA + CO2 (R00830, EC 2.3.1.37). Catalysed by 5-aminolevulinate synthase: hemA (MTUNDRAET4_0643).
  Sirohydrochlorin => Siroheme. Siroheme + 2 H+ <=> Fe2+ + Sirohydrochlorin (R02864, EC 4.99.1.4). Catalysed by uroporphyrin-III C-methyltransferase / precorrin-2 dehydrogenase / sirohydrochlorin ferrochelatase: cysG.
  6-(Hydroxymethyl)-7,8-dihydropterin => Dihydropteroate. 6-(Hydroxymethyl)-7,8-dihydropterin + 4-Aminobenzoate <=> Dihydropteroate + H2O (R03066, EC 2.5.1.15). Catalysed by dihydropteroate synthase: MTUNDRAET4_3567.
  6-Hydroxymethyl-7,8-dihydropterin diphosphate => Dihydropteroate. 6-Hydroxymethyl-7,8-dihydropterin diphosphate + 4-Aminobenzoate <=> Diphosphate + Dihydropteroate (R03067, EC 2.5.1.15). Catalysed by dihydropteroate synthase: MTUNDRAET4_3567.
  Dihydropteroate => Dihydrofolate. ATP + Dihydropteroate + L-Glutamate <=> ADP + Orthophosphate + Dihydrofolate (R02237, EC 6.3.2.12, 6.3.2.17). Catalysed by dihydrofolate synthase / folylpolyglutamate synthase: MTUNDRAET4_2148.
  Dihydrofolate <=> Tetrahydrofolate. Tetrahydrofolate + NAD+ <=> Dihydrofolate + NADH + H+ (R00936, EC 1.5.1.3). Catalysed by dihydrofolate reductase: MTUNDRAET4_1191.
  Dihydrofolate <=> Tetrahydrofolate. Tetrahydrofolate + NADP+ <=> Dihydrofolate + NADPH + H+ (R00939, EC 1.5.1.3). Catalysed by dihydrofolate reductase: MTUNDRAET4_1191.
  D-Glucose 1-phosphate => UDP-glucose. UTP + D-Glucose 1-phosphate <=> Diphosphate + UDP-glucose (R00289, EC 2.7.7.9). Catalysed by UTP--glucose-1-phosphate uridylyltransferase: exoN (MTUNDRAET4_2252).
  UDP-glucose => UDP-glucuronate. UDP-glucose + H2O + 2 NAD+ <=> UDP-glucuronate + 2 NADH + 2 H+ (R00286, EC 1.1.1.22). Catalysed by UDPglucose 6-dehydrogenase: rkpK (MTUNDRAET4_2640).
  8-Amino-7-(carboxyamino)nonanoate => Dethiobiotin. 8-Amino-7-(carboxyamino)nonanoate + ATP <=> Dethiobiotin + ADP + Orthophosphate (R12934, EC 6.3.3.3). Catalysed by dethiobiotin synthetase: bioD.
  Chorismate => 4-Amino-4-deoxychorismate. Chorismate + L-Glutamine <=> 4-Amino-4-deoxychorismate + L-Glutamate (R01716, EC 2.6.1.85). Catalysed by para-aminobenzoate synthetase component II: pabA (MTUNDRAET4_2733); para-aminobenzoate synthetase component I: pabB (MTUNDRAET4_2734).
  Phylloquinone => Phylloquinol. Phylloquinone + NADH + H+ <=> Phylloquinol + NAD+ (R03816, EC 1.6.5.2). Catalysed by NAD(P)H dehydrogenase (quinone): MTUNDRAET4_1470; NAD(P)H dehydrogenase (quinone): wrbA (MTUNDRAET4_2523).
  Heme => Heme O. Heme + H2O + trans,trans-Farnesyl diphosphate <=> Heme O + Diphosphate (R07411, EC 2.5.1.141). Catalysed by heme o synthase: ctaB (MTUNDRAET4_0556).
  Heme O => Heme A. Heme O + H2O + 2 Acceptor <=> Heme A + 2 Reduced acceptor (R07412, EC 1.17.99.9). Catalysed by heme a synthase: ctaA (MTUNDRAET4_3148).
  GTP => 7,8-Dihydroneopterin 3'-triphosphate. GTP + H2O <=> 7,8-Dihydroneopterin 3'-triphosphate + Formate (R00424, EC 3.5.4.16). Catalysed by GTP cyclohydrolase IA: folE (MTUNDRAET4_0496), folE (MTUNDRAET4_4189).
  7,8-Dihydroneopterin 3'-triphosphate => 6-Pyruvoyltetrahydropterin. 7,8-Dihydroneopterin 3'-triphosphate <=> 6-Pyruvoyltetrahydropterin + Triphosphate (R04286, EC 4.2.3.12). Catalysed by 6-pyruvoyltetrahydropterin/6-carboxytetrahydropterin synthase: ygcM (MTUNDRAET4_2149).
  4-Methyl-5-(2-phosphooxyethyl)thiazole + 4-Amino-5-hydroxymethyl-2-methylpyrimidine diphosphate => Thiamin monophosphate. 4-Amino-5-hydroxymethyl-2-methylpyrimidine diphosphate + 4-Methyl-5-(2-phosphooxyethyl)thiazole <=> Diphosphate + Thiamin monophosphate (R03223, EC 2.5.1.3). Catalysed by thiamine-phosphate pyrophosphorylase: thiE.
  Menaquinone => Menaquinol. Menaquinone + H+ + NADH <=> Menaquinol + NAD+ (R02964, EC 1.6.5.2). Catalysed by NAD(P)H dehydrogenase (quinone): MTUNDRAET4_1470; NAD(P)H dehydrogenase (quinone): wrbA.
  NAD+ => NADP+. ATP + NAD+ <=> ADP + NADP+ (R00104, EC 2.7.1.23). Catalysed by NAD+ kinase: nadK (MTUNDRAET4_2409).
  Dihydrofolate <=> Folate. Dihydrofolate + NAD+ <=> Folate + NADH + H+ (R02235, EC 1.5.1.3). Catalysed by dihydrofolate reductase: MTUNDRAET4_1191.
  Folate => Tetrahydrofolate. Tetrahydrofolate + 2 NAD+ <=> Folate + 2 NADH + 2 H+ (R00937, EC 1.5.1.3). Catalysed by dihydrofolate reductase: MTUNDRAET4_1191.
  Tetrahydrofolate <=> THF-L-glutamate. ATP + Tetrahydrofolate + L-Glutamate <=> ADP + Orthophosphate + THF-L-glutamate (R00942, EC 6.3.2.17). Catalysed by dihydrofolate synthase / folylpolyglutamate synthase: MTUNDRAET4_2148.
  Folate => Tetrahydrofolate. Tetrahydrofolate + 2 NADP+ <=> Folate + 2 NADPH + 2 H+ (R00940, EC 1.5.1.3). Catalysed by dihydrofolate reductase: MTUNDRAET4_1191.
  Dihydrofolate <=> Folate. Dihydrofolate + NADP+ <=> Folate + NADPH + H+ (R02236, EC 1.5.1.3). Catalysed by dihydrofolate reductase: MTUNDRAET4_1191.
  UDP-glucuronate <=> UDP-D-galacturonate (R01385, EC 5.1.3.6). Catalysed by UDP-glucuronate 4-epimerase: lspL (MTUNDRAET4_0641).
  4-Amino-5-hydroxymethyl-2-methylpyrimidine => 4-Amino-2-methyl-5-(phosphooxymethyl)pyrimidine. ATP + 4-Amino-5-hydroxymethyl-2-methylpyrimidine <=> ADP + 4-Amino-2-methyl-5-(phosphooxymethyl)pyrimidine (R03471, EC 2.7.1.49). Catalysed by hydroxymethylpyrimidine/phosphomethylpyrimidine kinase: MTUNDRAET4_3328.
  Enzyme N6-(dihydrolipoyl)lysine <=> Enzyme N6-(lipoyl)lysine. Enzyme N6-(dihydrolipoyl)lysine + NAD+ <=> Enzyme N6-(lipoyl)lysine + NADH + H+ (R07618, EC 1.8.1.4). Catalysed by dihydrolipoyl dehydrogenase: lpdA (MTUNDRAET4_1112), lpd (MTUNDRAET4_2957).
  Pyridoxal <=> Pyridoxal phosphate. ATP + Pyridoxal <=> ADP + Pyridoxal phosphate (R00174, EC 2.7.1.35). Catalysed by pyridoxine kinase: pdxY (MTUNDRAET4_0829).
  L-Methionine => S-Adenosyl-L-methionine. Orthophosphate + Diphosphate + S-Adenosyl-L-methionine <=> ATP + L-Methionine + H2O (R00177, EC 2.5.1.6). Catalysed by S-adenosylmethionine synthetase: metK (MTUNDRAET4_2491).
  Nicotinamide => Nicotinate. Nicotinamide + H2O <=> Nicotinate + Ammonia (R01268, EC 3.5.1.19). Catalysed by nicotinamidase/pyrazinamidase: MTUNDRAET4_2742.
  Nicotinate => Nicotinate D-ribonucleotide. Nicotinate D-ribonucleotide + Diphosphate + ADP + Orthophosphate <=> Nicotinate + 5-Phospho-alpha-D-ribose 1-diphosphate + ATP + H2O + H+ (R01724, EC 6.3.4.21). Catalysed by nicotinate phosphoribosyltransferase: pncB (MTUNDRAET4_1803).
  Cob(I)alamin => Cobamide coenzyme. ATP + Cob(I)alamin <=> Triphosphate + Cobamide coenzyme (R01492, EC 2.5.1.17). Catalysed by cob(I)alamin adenosyltransferase: MTUNDRAET4_0351; cob(I)alamin adenosyltransferase: cobO.
  Pyridoxine <=> Pyridoxine phosphate. ATP + Pyridoxine <=> ADP + Pyridoxine phosphate (R01909, EC 2.7.1.35). Catalysed by pyridoxine kinase: pdxY.
  7,8-Dihydromethanopterin => 5,6,7,8-Tetrahydromethanopterin. 5,6,7,8-Tetrahydromethanopterin + NADP+ <=> 7,8-Dihydromethanopterin + H+ + NADPH (R03388, EC 1.5.1.47). Catalysed by dihydromethanopterin reductase: dmrA (MTUNDRAET4_2815).
  5,6,7,8-Tetrahydromethanopterin => Tetrahydrosarcinapterin. ATP + 5,6,7,8-Tetrahydromethanopterin + L-Glutamate <=> ADP + Orthophosphate + Tetrahydrosarcinapterin (R09594, EC 6.3.2.33). Catalysed by tetrahydromethanopterin:alpha-L-glutamate ligase: MTUNDRAET4_2724.
  L-Cysteine => [Enzyme]-S-sulfanylcysteine. [Enzyme]-cysteine + L-Cysteine <=> [Enzyme]-S-sulfanylcysteine + L-Alanine (R07460, EC 2.8.1.7). Catalysed by cysteine desulfurase: iscS (MTUNDRAET4_2335).
  Reduced FMN => Dimethylbenzimidazole. Reduced FMN + Oxygen <=> Dimethylbenzimidazole + D-Erythrose 4-phosphate + H2O (R09083, EC 1.13.11.79). Catalysed by 5,6-dimethylbenzimidazole synthase: MTUNDRAET4_3499.
  7,8-Dihydrobiopterin => Tetrahydrobiopterin. Tetrahydrobiopterin + NADP+ <=> 7,8-Dihydrobiopterin + NADPH + H+ (R11765, EC 1.5.1.3). Catalysed by dihydrofolate reductase: MTUNDRAET4_1191.
  THF-polyglutamate <=> THF-polyglutamate. ATP + THF-polyglutamate(n) + L-Glutamate <=> ADP + Orthophosphate + THF-polyglutamate(n+1) (R04241, EC 6.3.2.17). Catalysed by dihydrofolate synthase / folylpolyglutamate synthase: MTUNDRAET4_2148.

Other genes on the map
  MTUNDRAET4_3568: protein of unknown function [K00950; EC 2.7.6.3]

Modules complete in this genome
  Adenine ribonucleotide biosynthesis, IMP => ADP,ATP (M00049)
  Pyrimidine ribonucleotide biosynthesis, UMP => UDP/UTP,CDP/CTP (M00052)
  C1-unit interconversion, prokaryotes (M00140)
  NAD biosynthesis, aspartate => quinolinate => NAD (M00115)
  Glutathione biosynthesis, glutamate => glutathione (M00118)
  Pantothenate biosynthesis, valine/L-aspartate => pantothenate (M00119)
  Coenzyme A biosynthesis, pantothenate => CoA (M00120)
  Biotin biosynthesis, pimeloyl-ACP/CoA => biotin (M00123)
  Lipoic acid biosynthesis, plants and bacteria, octanoyl-ACP => dihydrolipoyl-E2/H (M00881)
  Molybdenum cofactor biosynthesis, GTP => molybdenum cofactor (M00880)
